Phenylalanine, tyrosine and tryptophan biosynthesis in Bordetella bronchialis
Subsystem of 463025.4 (emmamglass/ProbioticsAndWomensHealth), a genome-scale metabolic model of Bordetella bronchialis. It holds 19 reactions and 38 genes.
The model file names no subsystems; reactions are grouped by the subsystem or pathway that their identifiers have in BiGG, VMH, KEGG or MetaCyc, so a group may be only a fragment of its pathway.
Identifiers like snn:EWH46_05650 are KEGG genes, often of other species, which seem to stand in for this genome's matching genes.

1. L-Arogenate hydro-lyase (decarboxylating) (rxn19253_c), EC 4.2.1.51, 4.2.1.91
   Pretyrosine + H+ -> L-Phenylalanine + H2O + CO2  (cytosol)
   Genes: snn:EWH46_05650 or vff:VITFI_CDS2777 or acom:CEW83_11055 or ncb:C0V82_24565 or sri:SELR_07540 or vbr:A6E01_16510 or fva:FV113G1_16900 or bbay:A4V04_08065 or pfac:PFJ30894_02033 or ccup:BKK81_22535 or bbro:BAU06_04795 or abq:ABAZ39_06145 or pru:PRU_0284 or chro:CXB49_20960 or bbro:BAU06_17935

2. L-arogenate:2-oxoglutarate aminotransferase (rxn37694_c), EC 2.6.1.57, 2.6.1.78
   Oxaloacetate + Pretyrosine <-> L-Aspartate + Prephenate  (cytosol)
   Genes: bbro:BAU06_16120

3. Prephenate Dehydratase (rxn33346_c), EC 4.2.1.51, 4.2.1.91
   Prephenate + H+ -> Phenylpyruvate + H2O + CO2  (cytosol)
   Genes: snn:EWH46_05650 or vff:VITFI_CDS2777 or acom:CEW83_11055 or ncb:C0V82_24565 or sri:SELR_07540 or vbr:A6E01_16510 or fva:FV113G1_16900 or bbay:A4V04_08065 or pfac:PFJ30894_02033 or ccup:BKK81_22535 or bbro:BAU06_04795 or abq:ABAZ39_06145 or pru:PRU_0284 or chro:CXB49_20960 or bbro:BAU06_17935

4. Prephenate Dehydrogenase (rxn33078_c), EC 1.3.1.12
   NAD + Prephenate -> NADH + CO2 + p-hydroxyphenylpyruvate  (cytosol)
   Genes: bbro:BAU06_17925

5. Shikimate 5-Dehydrogenase (rxn27110_c), EC 1.1.1.25, 1.1.1.282
   Shikimate + NADP <-> 3-Dehydroshikimate + NADPH + H+  (cytosol)
   Genes: bbro:BAU06_15450 or bbro:BAU06_22700 or puv:PUV_21100

6. 3-DEHYDROQUINATE-DEHYDRATASE-RXN (rxn30580_c), EC 4.2.1.10
   5-Dehydroquinate <-> H2O + 3-Dehydroshikimate  (cytosol)
   Genes: bbro:BAU06_22645 or puv:PUV_21100 or bbro:BAU06_13850

7. ATP:shikimate 3-phosphotransferase (rxn38710_c), EC 2.7.1.71
   ATP + Shikimate <-> 3-phosphoshikimate + ADP + H+  (cytosol)
   Genes: bbro:BAU06_25360 or nao:Y958_01150

8. 3-Phosphoshikimate 1-Carboxyvinyltransferase (rxn33166_c), EC 2.5.1.19
   Phosphoenolpyruvate + 3-phosphoshikimate -> 5-O--1-Carboxyvinyl-3-phosphoshikimate + Phosphate  (cytosol)
   Genes: bbro:BAU06_17920

9. Chorismate Synthase (rxn32460_c), EC 4.2.3.5
   5-O--1-Carboxyvinyl-3-phosphoshikimate -> Phosphate + Chorismate  (cytosol)
   Genes: bbro:BAU06_09535

10. ANS (rxn38043_c), EC 4.1.3.27
   L-Glutamine + Chorismate -> Pyruvate + L-Glutamate + H+ + Anthranilate  (cytosol)
   Genes: bbro:BAU06_23900 or bbro:BAU06_23905

11. ANPRT (rxn38274_c), EC 2.4.2.18
   Anthranilate + PRPP -> PPi + H+ + N-5-phosphoribosyl-anthranilate  (cytosol)
   Genes: daa:AKL17_1428 or bbro:BAU06_23910

12. Pra Isomerase (rxn28082_c), EC 5.3.1.24
   N-5-phosphoribosyl-anthranilate <-> 1-(2-carboxyphenylamino)-1-deoxyribulose 5-phosphate  (cytosol)
   Genes: bbro:BAU06_09575

13. 1-(2-Carboxyphenylamino)-1-deoxy-D-ribulose-5-phosphate (rxn33706_c), EC 4.1.1.48
   H+ + 1-(2-carboxyphenylamino)-1-deoxyribulose 5-phosphate -> H2O + CO2 + Indoleglycerol phosphate  (cytosol)
   Genes: bbro:BAU06_23915

14. (1S,2R)-1-C-(Indol-3-Yl)Glycerol 3-Phosphate D-Glyceraldehyde-3-Phosphate-Lyase (rxn33281_c), EC 4.1.2.8, 4.2.1.20
   Indoleglycerol phosphate <-> indol + Glyceraldehyde3-phosphate  (cytosol)
   Genes: bbro:BAU06_07770 or bbro:BAU06_07775

15. L-Serine hydro-lyase (adding indoleglycerol-phosphate) (rxn30979_c), EC 4.2.1.122, 4.2.1.20
   L-Serine + indol -> H2O + L-Tryptophan  (cytosol)
   Genes: bbro:BAU06_07770 or bbro:BAU06_07775

16. Chorismate Pyruvate-Lyase (Amino-Accepting; Anthranilate-Forming) (rxn32242_c), EC 4.1.3.27
   NH3 + Chorismate -> H2O + Pyruvate + H+ + Anthranilate  (cytosol)
   Genes: bbro:BAU06_23900 or bbro:BAU06_23905

17. Chorismate Mutase (rxn33299_c), EC 5.4.99.5
   Chorismate -> Prephenate  (cytosol)
   Genes: bbro:BAU06_17935

18. Dahpsyn-Rxn.N (rxn38069_c), EC 2.5.1.54, 4.1.2.15
   H2O + Phosphoenolpyruvate + D-Erythrose4-phosphate -> DAHP + Phosphate  (cytosol)
   Genes: bbro:BAU06_18055 or bbro:BAU06_16715 or kim:G3T16_16335

19. 3-Dehydroquinate-Synthase-Rxn.D (rxn32559_c), EC 4.2.3.4
   DAHP -> 5-Dehydroquinate + Phosphate  (cytosol)
   Genes: bbro:BAU06_25355